# Exopolysaccharide biosynthesis - Yersinia pestis Harbin35
KEGG pathway ypj00543
Organism: Yersinia pestis Harbin35 (Prokaryotes > Bacteria > Enterobacteria > Yersinia)
The steps and any description are KEGG's general ones. This genome's genes are matched to them by orthology.
Class: Metabolism > Glycan biosynthesis and metabolism

Extracellular polysaccharides or exopolysaccharides (EPS) are diverse macromolecules synthesized by microorganisms and secreted into the surrounding environment. Major parts of biofilms for bacterial communities are formed by exopolysaccharides, such as colonic acid, alginate, Psl polysaccharide, poly-N-acetyl-glucosamine and vibrio polysaccharide. Other examples of EPSs include amylovoran and stewartan in plant-pathogenic bacteria, as well as industrially used xanthan.

Genes
* wecA (CH55_3144): undecaprenyl-phosphate alpha-N-acetylglucosaminyl 1-phosphatetransferase [K02851; EC 2.7.8.33, 2.7.8.35]
* CH55_3155: glycosyltransferase, WecB/TagA/CpsF family protein [K02852; EC 2.4.1.180]
* CH55_3153: 4-alpha-L-fucosyltransferase glycosyl transferase group 56 family protein [K12582; EC 2.4.1.325]
* cysE (CH55_3030): serine O-acetyltransferase [K00640; EC 2.3.1.30]
